One subsystem of Path2Models BMID000000142060, a genome-scale metabolic model of Streptococcus pyogenes Alab49: 3 reactions and 3 genes.
The model assigns no subsystems; reactions are grouped by the KEGG pathway of their KEGG reaction, so a group may be only a fragment of its pathway. Arrows are two-way because the pipeline did not curate directions.

1. acetyl-CoA:phosphate acetyltransferase, EC 2.3.1.8
   CoA + acetyl phosphate(2-) <-> acetyl-CoA(4-) + phosphate  (intracellular)
   Genes: SPYALAB49_000849
   KEGG R00230

2. ATP:acetate phosphotransferase, EC 2.7.2.1, 2.7.2.15
   acetyl phosphate(2-) + ADP <-> acetate + ATP  (intracellular)
   Genes: SPYALAB49_000135
   KEGG R00315

3. L-Alanine:NAD+ oxidoreductase (deaminating), EC 1.4.1.1
   H2O + L-alanine zwitterion + NAD(+) <-> H(+) + NADH(2-) + NH4(+) + pyruvate  (intracellular)
   Genes: SPYALAB49_001506
   KEGG R00396

Genes: SPYALAB49_000849, SPYALAB49_000135, SPYALAB49_001506

Subsystem: Taurine and hypotaurine metabolism